filtered-Reactions.tbl (DriesClose/Validation-PaRMMoSaHN): threo-tetrahydrobiopterin biosynthesis
Organism: an organism or community that the file does not name
5 reactions and 1 gene.

1. GTP 7,8-8,9-dihydrolase (rxn00299_c0), EC 3.5.4.16
   H2O + GTP → 2 H+ + Formate + 7,8-Dihydroneopterin 3'-triphosphate  (cytosol)
   Genes: KMAKEL_00890
   KEGG R00424; MetaNetX MNXR100453

2. formamidopyrimidine nucleoside triphosphate amidohydrolase (rxn03419_c0), EC 3.5.4.16
   H2O + Formamidopyrimidine nucleoside triphosphate ⇌ H+ + Formate + 2,5-Diaminopyrimidine nucleoside triphosphate  (cytosol)
   Genes: KMAKEL_00890
   MetaNetX MNXR105382

3. 2,5-Diaminopyrimidine nucleoside triphosphate mutase (rxn03421_c0), EC 3.5.4.16
   2,5-Diaminopyrimidine nucleoside triphosphate ⇌ 2,5-Diamino-6-(5'-triphosphoryl-3',4'-trihydroxy-2'-oxopentyl)- amino-4-oxopyrimidine  (cytosol)
   Genes: KMAKEL_00890
   KEGG R05048; MetaNetX MNXR105383

4. 2-Amino-4-hydroxy-6-(erythro-1,2,3-trihydroxypropyl) dihydropteridine triphosphate hydrolase (rxn03174_c0), EC 3.5.4.16
   2,5-Diamino-6-(5'-triphosphoryl-3',4'-trihydroxy-2'-oxopentyl)- amino-4-oxopyrimidine → H2O + 7,8-Dihydroneopterin 3'-triphosphate  (cytosol)
   Genes: KMAKEL_00890
   KEGG R04639; MetaNetX MNXR105370

5. GTP 8,9-hydrolase (rxn00302_c0), EC 3.5.4.16
   H2O + GTP → H+ + Formamidopyrimidine nucleoside triphosphate  (cytosol)
   Genes: KMAKEL_00890
   MetaNetX MNXR105308